Pathway: Metabolic pathways - Thermochaetoides thermophila (part 3 of 9)
KEGG pathway cthr01100
Organism: Thermochaetoides thermophila (Eukaryotes > Fungi > Ascomycetes > Sordariomycetes)
Genes are placed on KEGG's reference pathway by orthology. The organism may not use every step.

[N-glycan precursor trimming (module M00073, complete in this genome)]
(4) (GlcNAc)2 (Man)9 (Asn)1 <=> (GlcNAc)2 (Man)8 (Asn)1. H2O + G00011 <=> D-Mannose + G10694 (R06722, EC 3.2.1.209). Catalysed by endoplasmic reticulum Man9GlcNAc2 1,2-alpha-mannosidase: CTHT_0054060.
(5) (GlcNAc)2 (Man)8 (Asn)1 <=> (GlcNAc)2 (Man)5 (Asn)1. G10694 + 3 H2O <=> G00012 + 3 D-Mannose (R12479, EC 3.2.1.113). Catalysed by mannosyl-oligosaccharide alpha-1,2-mannosidase: CTHT_0016550, CTHT_0050430, CTHT_0060640, CTHT_0068950.

[GABA (gamma-Aminobutyrate) shunt (module M00027, complete in this genome)]
(1) L-Glutamate <=> 4-Aminobutanoate. L-Glutamate <=> 4-Aminobutanoate + CO2 (R00261, EC 4.1.1.15). Catalysed by glutamate decarboxylase: CTHT_0008220, CTHT_0015750, CTHT_0017170.
(2) 4-Aminobutanoate <=> Succinate semialdehyde. 4-Aminobutanoate + 2-Oxoglutarate <=> Succinate semialdehyde + L-Glutamate (R01648, EC 2.6.1.19). Catalysed by 4-aminobutyrate aminotransferase / (S)-3-amino-2-methylpropionate transaminase: CTHT_0025770.
(3) Succinate semialdehyde <=> Succinate. Succinate semialdehyde + NAD+ + H2O <=> Succinate + NADH + H+ (R00713, EC 1.2.1.16). Catalysed by succinate-semialdehyde dehydrogenase / glutarate-semialdehyde dehydrogenase: CTHT_0073510. Alternatively: Succinate semialdehyde + NADP+ + H2O <=> Succinate + NADPH + H+ (R00714, EC 1.2.1.16, 1.2.1.79). Catalysed by succinate-semialdehyde dehydrogenase / glutarate-semialdehyde dehydrogenase: CTHT_0073510.

[Methionine degradation (module M00035, complete in this genome)]
(1) L-Methionine <=> S-Adenosyl-L-methionine. Reaction R00177 (CTHT_0009260), as in step 1 of module M00034.
(2) S-Adenosyl-L-methionine <=> S-Adenosyl-L-homocysteine. S-Adenosyl-L-methionine + DNA cytosine <=> S-Adenosyl-L-homocysteine + 5-Methylcytosine in DNA (R04858, EC 2.1.1.37). Catalysed by DNA (cytosine-5)-methyltransferase 1: CTHT_0012460, CTHT_0016450.
(3) S-Adenosyl-L-homocysteine <=> L-Homocysteine. S-Adenosyl-L-homocysteine + H2O <=> Adenosine + L-Homocysteine (R00192, EC 3.13.2.1). Catalysed by adenosylhomocysteinase: CTHT_0031560.
(4) L-Serine + L-Homocysteine <=> L-Cystathionine. L-Serine + L-Homocysteine <=> L-Cystathionine + H2O (R01290, EC 4.2.1.22). Catalysed by cystathionine beta-synthase: CTHT_0022050.

[Adenine ribonucleotide biosynthesis, IMP => ADP,ATP (module M00049, complete in this genome)]
(1) IMP <=> N6-(1,2-Dicarboxyethyl)-AMP. GTP + IMP + L-Aspartate <=> GDP + Orthophosphate + N6-(1,2-Dicarboxyethyl)-AMP (R01135, EC 6.3.4.4). Catalysed by adenylosuccinate synthase: CTHT_0026290.
(2) N6-(1,2-Dicarboxyethyl)-AMP <=> AMP. N6-(1,2-Dicarboxyethyl)-AMP <=> Fumarate + AMP (R01083, EC 4.3.2.2). Catalysed by adenylosuccinate lyase: CTHT_0024020.
(3) AMP => ADP. ATP + AMP <=> 2 ADP (R00127, EC 2.7.4.3). Catalysed by adenylate kinase: CTHT_0005050; adenylate kinase: CTHT_0028060. Alternatively: Nucleoside triphosphate + AMP <=> NDP + ADP (R00333, EC 2.7.4.10). Catalysed by nucleoside-triphosphate--adenylate kinase: CTHT_0073460.
(4) ADP <=> ATP. ATP + NDP <=> ADP + Nucleoside triphosphate (R00331, EC 2.7.4.6). Catalysed by nucleoside-diphosphate kinase: CTHT_0064950.

[Glycine cleavage system (module M00621, complete in this genome)]
(1) Glycine + Lipoylprotein <=> [Protein]-S8-aminomethyldihydrolipoyllysine + CO2 (R03425, EC 1.4.4.2). Catalysed by glycine cleavage system P protein (glycine dehydrogenase): CTHT_0010930.
(2) [Protein]-S8-aminomethyldihydrolipoyllysine + Tetrahydrofolate <=> Dihydrolipoylprotein + 5,10-Methylenetetrahydrofolate + Ammonia (R04125, EC 2.1.2.10). Catalysed by glycine cleavage system T protein (aminomethyltransferase): CTHT_0009890.
(3) Dihydrolipoylprotein <=> Lipoylprotein. Dihydrolipoylprotein + NAD+ <=> Lipoylprotein + NADH + H+ (R03815, EC 1.8.1.4). Catalysed by dihydrolipoyl dehydrogenase: CTHT_0048590.
(4) From the substrate of step 2: Glycine + Tetrahydrofolate <=> Ammonia + 5,10-Methylenetetrahydrofolate. Glycine + Tetrahydrofolate + NAD+ <=> 5,10-Methylenetetrahydrofolate + Ammonia + CO2 + NADH + H+ (R01221, EC 1.4.1.27). Catalysed by glycine cleavage system P protein (glycine dehydrogenase): CTHT_0010930; dihydrolipoyl dehydrogenase: CTHT_0048590; glycine cleavage system T protein (aminomethyltransferase): CTHT_0009890; glycine cleavage system H protein: CTHT_0027810.

[Galactose degradation, Leloir pathway, galactose => alpha-D-glucose-1P (module M00632, complete in this genome)]
(1) D-Galactose <=> alpha-D-Galactose (R10619, EC 5.1.3.3). Catalysed by aldose 1-epimerase: CTHT_0005310, CTHT_0019080, CTHT_0019580.
(2) alpha-D-Galactose <=> alpha-D-Galactose 1-phosphate. ATP + alpha-D-Galactose <=> ADP + alpha-D-Galactose 1-phosphate (R01092, EC 2.7.1.6). Catalysed by galactokinase: CTHT_0031320.
(3) alpha-D-Galactose 1-phosphate + UDP-glucose <=> UDP-alpha-D-galactose + D-Glucose 1-phosphate. UDP-glucose + alpha-D-Galactose 1-phosphate <=> D-Glucose 1-phosphate + UDP-alpha-D-galactose (R00955, EC 2.7.7.12). Catalysed by UDPglucose--hexose-1-phosphate uridylyltransferase: CTHT_0036240.
(4) UDP-alpha-D-galactose <=> UDP-glucose. UDP-glucose <=> UDP-alpha-D-galactose (R00291, EC 5.1.3.2). Catalysed by UDP-glucose 4-epimerase: CTHT_0037640.

[Assimilatory nitrate reduction, nitrate => ammonia (module M00531, complete in this genome)]
(1) Nitrate <=> Nitrite. Nitrite + NAD+ + H2O <=> Nitrate + NADH + H+ (R00794, EC 1.7.1.1, 1.7.1.2). Catalysed by nitrate reductase (NAD(P)H): CTHT_0029850. Alternatively: Nitrite + NADP+ + H2O <=> Nitrate + NADPH + H+ (R00796, EC 1.7.1.2, 1.7.1.3). Catalysed by nitrate reductase (NAD(P)H): CTHT_0029850.
(2) Nitrite <=> Ammonia. Ammonia + 3 NAD+ + 2 H2O <=> Nitrite + 3 NADH + 3 H+ (R00787, EC 1.7.1.4). Catalysed by nitrite reductase (NAD(P)H): CTHT_0041190. Alternatively: Ammonia + 3 NADP+ + 2 H2O <=> Nitrite + 3 NADPH + 3 H+ (R00789, EC 1.7.1.4). Catalysed by nitrite reductase (NAD(P)H): CTHT_0041190.

[Fatty acid biosynthesis, initiation (module M00082, complete in this genome)]
(1) Acetyl-CoA <=> Malonyl-CoA. ATP + Acetyl-CoA + HCO3- <=> ADP + Orthophosphate + Malonyl-CoA (R00742, EC 6.4.1.2). Catalysed by acetyl-CoA carboxylase / biotin carboxylase 1: CTHT_0021690.
(2) Malonyl-CoA <=> Malonyl-[acyl-carrier protein]. Malonyl-CoA + Acyl-carrier protein <=> CoA + Malonyl-[acyl-carrier protein] (R01626, EC 2.3.1.39, 2.3.1.86). Catalysed by [acyl-carrier-protein] S-malonyltransferase: CTHT_0045090; fatty acid synthase subunit beta, fungi type: CTHT_0037750.
(3) From the substrate of step 1: Acetyl-CoA <=> Acetyl-[acyl-carrier protein]. Acetyl-CoA + Acyl-carrier protein <=> CoA + Acetyl-[acyl-carrier protein] (R01624, EC 2.3.1.86). Catalysed by fatty acid synthase subunit beta, fungi type: CTHT_0037750.
(4) Acetyl-[acyl-carrier protein] + Malonyl-[acyl-carrier protein] <=> Acetoacetyl-[acp]. Reaction R04355 (CTHT_0037740, CTHT_0025110), as in step 1 of module M00083.

[Triacylglycerol biosynthesis (module M00089, complete in this genome)]
(1) sn-Glycerol 3-phosphate <=> 1-Acyl-sn-glycerol 3-phosphate. sn-Glycerol 3-phosphate + Acyl-CoA <=> 1-Acyl-sn-glycerol 3-phosphate + CoA (R00851, EC 2.3.1.15). Catalysed by glycerol-3-phosphate O-acyltransferase / dihydroxyacetone phosphate acyltransferase: CTHT_0041240.
(2) 1-Acyl-sn-glycerol 3-phosphate <=> Phosphatidate. Phosphatidate + CoA <=> 1-Acyl-sn-glycerol 3-phosphate + Acyl-CoA (R02241, EC 2.3.1.51). Catalysed by lysophosphatidate acyltransferase: CTHT_0070190; lysophospholipid acyltransferase: CTHT_0023960; TAG lipase / steryl ester hydrolase / phospholipase A2 / LPA acyltransferase: CTHT_0047600; 1-acylglycerol-3-phosphate O-acyltransferase: CTHT_0068410.
(3) Phosphatidate <=> 1,2-Diacyl-sn-glycerol. Phosphatidate + H2O <=> 1,2-Diacyl-sn-glycerol + Orthophosphate (R02239, EC 3.1.3.4). Catalysed by phosphatidate phosphatase LPIN: CTHT_0060710.
(4) 1,2-Diacyl-sn-glycerol <=> Triacylglycerol. Triacylglycerol + CoA <=> 1,2-Diacyl-sn-glycerol + Acyl-CoA (R02251, EC 2.3.1.20). Catalysed by diacylglycerol O-acyltransferase 1: CTHT_0069450.

[UDP-GlcNAc biosynthesis, eukaryotes, Fru-6P => UDP-GlcNAc (module M00892, complete in this genome)]
(1) D-Fructose 6-phosphate <=> D-Glucosamine 6-phosphate. L-Glutamine + D-Fructose 6-phosphate <=> L-Glutamate + D-Glucosamine 6-phosphate (R00768, EC 2.6.1.16). Catalysed by glutamine---fructose-6-phosphate transaminase (isomerizing): CTHT_0003740.
(2) D-Glucosamine 6-phosphate <=> N-Acetyl-D-glucosamine 6-phosphate. Acetyl-CoA + D-Glucosamine 6-phosphate <=> CoA + N-Acetyl-D-glucosamine 6-phosphate (R02058, EC 2.3.1.4). Catalysed by glucosamine-phosphate N-acetyltransferase: CTHT_0011460.
(3) N-Acetyl-D-glucosamine 6-phosphate <=> N-Acetyl-alpha-D-glucosamine 1-phosphate (R08193, EC 5.4.2.3). Catalysed by phosphoacetylglucosamine mutase: CTHT_0052760.
(4) N-Acetyl-alpha-D-glucosamine 1-phosphate <=> UDP-N-acetyl-alpha-D-glucosamine. UTP + N-Acetyl-alpha-D-glucosamine 1-phosphate <=> Diphosphate + UDP-N-acetyl-alpha-D-glucosamine (R00416, EC 2.7.7.23). Catalysed by UDP-N-acetylglucosamine/UDP-N-acetylgalactosamine diphosphorylase: CTHT_0058610.

[Proline metabolism (module M00972, complete in this genome)]
(1) L-Ornithine <=> L-Glutamate 5-semialdehyde. L-Ornithine + 2-Oxoglutarate <=> L-Glutamate 5-semialdehyde + L-Glutamate (R00667, EC 2.6.1.13). Catalysed by ornithine--oxo-acid transaminase: CTHT_0070940.
(2) L-Glutamate 5-semialdehyde <=> (S)-1-Pyrroline-5-carboxylate. L-Glutamate 5-semialdehyde <=> (S)-1-Pyrroline-5-carboxylate + H2O (R03314). Non-enzymatic.
(3) (S)-1-Pyrroline-5-carboxylate <=> L-Proline. L-Proline + NAD+ <=> (S)-1-Pyrroline-5-carboxylate + NADH + H+ (R01248, EC 1.5.1.2). Catalysed by pyrroline-5-carboxylate reductase: CTHT_0069780. Alternatively: L-Proline + NADP+ <=> (S)-1-Pyrroline-5-carboxylate + NADPH + H+ (R01251, EC 1.5.1.2). Catalysed by pyrroline-5-carboxylate reductase: CTHT_0069780.
(4) L-Proline <=> (S)-1-Pyrroline-5-carboxylate. L-Proline + Quinone <=> (S)-1-Pyrroline-5-carboxylate + Hydroquinone (R01253, EC 1.5.5.2). Catalysed by proline dehydrogenase: CTHT_0074640.

[Fusarinine C biosynthesis, ornithine => fusarinine C (module M01071, complete in this genome)]
(1) (R)-Mevalonate <=> Mevalonyl-CoA (R13751). Catalysed by mevalonyl-CoA ligase: CTHT_0047640.
(2) Mevalonyl-CoA <=> Anhydromevalonyl-CoA. Mevalonyl-CoA <=> Anhydromevalonyl-CoA + H2O (R13752). Catalysed by mevalonyl-CoA hydratase: CTHT_0039750.
(3) New starting compound: L-Ornithine <=> N5-Hydroxy-L-ornithine. L-Ornithine + NADH + H+ + Oxygen <=> N5-Hydroxy-L-ornithine + NAD+ + H2O (R10790, EC 1.14.13.196). Catalysed by L-ornithine N5-monooxygenase: CTHT_0021170. Alternatively: L-Ornithine + NADPH + H+ + Oxygen <=> N5-Hydroxy-L-ornithine + NADP+ + H2O (R10789, EC 1.14.13.195, 1.14.13.196). Catalysed by L-ornithine N5-monooxygenase: CTHT_0021170.
(4) Anhydromevalonyl-CoA + N5-Hydroxy-L-ornithine <=> N5-Anhydromevalonyl-N5-hydroxy-L-ornithine. N5-Hydroxy-L-ornithine + Anhydromevalonyl-CoA <=> N5-Anhydromevalonyl-N5-hydroxy-L-ornithine + CoA (R13753, EC 2.3.1.-). Catalysed by N5-hydroxy-L-ornithine N5-transacylase: CTHT_0047630.
(5) N5-Anhydromevalonyl-N5-hydroxy-L-ornithine <=> Fusarinine C. 3 N5-Anhydromevalonyl-N5-hydroxy-L-ornithine <=> Fusarinine C (R13754). Catalysed by fusarinine C synthase: CTHT_0039770.

[Serine biosynthesis, glycerate-3P => serine (module M00020, complete in this genome)]
(1) 3-Phospho-D-glycerate <=> 3-Phosphonooxypyruvate. 3-Phospho-D-glycerate + NAD+ <=> 3-Phosphonooxypyruvate + NADH + H+ (R01513, EC 1.1.1.95). Catalysed by D-3-phosphoglycerate dehydrogenase / 2-oxoglutarate reductase: CTHT_0028080, CTHT_0043210.
(2) 3-Phosphonooxypyruvate <=> O-Phospho-L-serine. O-Phospho-L-serine + 2-Oxoglutarate <=> 3-Phosphonooxypyruvate + L-Glutamate (R04173, EC 2.6.1.52). Catalysed by phosphoserine aminotransferase: CTHT_0028130.
(3) O-Phospho-L-serine <=> L-Serine. O-Phospho-L-serine + H2O <=> L-Serine + Orthophosphate (R00582, EC 3.1.3.3). Catalysed by phosphoserine phosphatase: CTHT_0012220.

[Phenylalanine biosynthesis, chorismate => phenylpyruvate => phenylalanine (module M00024, complete in this genome)]
(1) Chorismate <=> Prephenate (R01715, EC 5.4.99.5). Catalysed by chorismate mutase: CTHT_0034520.
(2) Prephenate <=> Phenylpyruvate. Prephenate <=> Phenylpyruvate + H2O + CO2 (R01373, EC 4.2.1.51). Catalysed by prephenate dehydratase: CTHT_0023050.
(3) Phenylpyruvate <=> L-Phenylalanine. L-Phenylalanine + 2-Oxoglutarate <=> Phenylpyruvate + L-Glutamate (R00694, EC 2.6.1.1, 2.6.1.5, 2.6.1.57, 2.6.1.9). Catalysed by histidinol-phosphate aminotransferase: CTHT_0038560; aromatic amino acid aminotransferase I / 2-aminoadipate transaminase: CTHT_0057710; aspartate aminotransferase, cytoplasmic: CTHT_0031520; aspartate aminotransferase, mitochondrial: CTHT_0000600.

[Tyrosine biosynthesis, chorismate => HPP => tyrosine (module M00025, complete in this genome)]
(1) Chorismate <=> Prephenate. Reaction R01715 (CTHT_0034520), as in step 1 of module M00024.
(2) Prephenate <=> 3-(4-Hydroxyphenyl)pyruvate. Prephenate + NADP+ <=> 3-(4-Hydroxyphenyl)pyruvate + CO2 + NADPH + H+ (R01730, EC 1.3.1.13). Catalysed by prephenate dehydrogenase (NADP+): CTHT_0027030.
(3) 3-(4-Hydroxyphenyl)pyruvate <=> L-Tyrosine. L-Tyrosine + 2-Oxoglutarate <=> 3-(4-Hydroxyphenyl)pyruvate + L-Glutamate (R00734, EC 2.6.1.1, 2.6.1.5, 2.6.1.57, 2.6.1.9). Catalysed by histidinol-phosphate aminotransferase: CTHT_0038560; aromatic amino acid aminotransferase I / 2-aminoadipate transaminase: CTHT_0057710; aspartate aminotransferase, cytoplasmic: CTHT_0031520; aspartate aminotransferase, mitochondrial: CTHT_0000600.

[C10-C20 isoprenoid biosynthesis, non-plant eukaryotes (module M00367, complete in this genome)]
(1) Dimethylallyl diphosphate + Isopentenyl diphosphate <=> Geranyl diphosphate. Dimethylallyl diphosphate + Isopentenyl diphosphate <=> Diphosphate + Geranyl diphosphate (R01658, EC 2.5.1.1). Catalysed by farnesyl diphosphate synthase: CTHT_0028580; geranylgeranyl diphosphate synthase, type III: CTHT_0051360.
(2) Geranyl diphosphate + Isopentenyl diphosphate <=> trans,trans-Farnesyl diphosphate. Geranyl diphosphate + Isopentenyl diphosphate <=> Diphosphate + trans,trans-Farnesyl diphosphate (R02003, EC 2.5.1.10). Catalysed by farnesyl diphosphate synthase: CTHT_0028580; geranylgeranyl diphosphate synthase, type III: CTHT_0051360.
(3) trans,trans-Farnesyl diphosphate + Isopentenyl diphosphate <=> Geranylgeranyl diphosphate. trans,trans-Farnesyl diphosphate + Isopentenyl diphosphate <=> Diphosphate + Geranylgeranyl diphosphate (R02061, EC 2.5.1.29). Catalysed by geranylgeranyl diphosphate synthase, type III: CTHT_0051360.

[Proline biosynthesis, glutamate => proline (module M00015, complete in this genome)]
(1) L-Glutamate <=> L-Glutamyl 5-phosphate. ATP + L-Glutamate <=> ADP + L-Glutamyl 5-phosphate (R00239, EC 2.7.2.11). Catalysed by glutamate 5-kinase: CTHT_0022420.
(2) L-Glutamyl 5-phosphate <=> L-Glutamate 5-semialdehyde. L-Glutamate 5-semialdehyde + Orthophosphate + NADP+ <=> L-Glutamyl 5-phosphate + NADPH + H+ (R03313, EC 1.2.1.41). Catalysed by glutamate-5-semialdehyde dehydrogenase: CTHT_0051500.
(3) L-Glutamate 5-semialdehyde <=> (S)-1-Pyrroline-5-carboxylate. L-Glutamate 5-semialdehyde <=> (S)-1-Pyrroline-5-carboxylate + H2O (R03314). Non-enzymatic.
(4) (S)-1-Pyrroline-5-carboxylate <=> L-Proline. Reaction R01251 (CTHT_0069780), as in step 3 of module M00972.

[Acylglycerol degradation (module M00098, complete in this genome)]
(1) Triacylglycerol <=> 1,2-Diacyl-sn-glycerol. Triacylglycerol + H2O <=> 1,2-Diacyl-sn-glycerol + Fatty acid (R02250, EC 3.1.1.3). Catalysed by triacylglycerol lipase: CTHT_0046240; TAG lipase / steryl ester hydrolase / phospholipase A2 / LPA acyltransferase: CTHT_0047600; TAG lipase / lysophosphatidylethanolamine acyltransferase: CTHT_0057600; lipase ATG15: CTHT_0070750.
(2) 1,2-Diacyl-sn-glycerol <=> 1-Acylglycerol. 1,2-Diacyl-sn-glycerol + H2O <=> 1-Acylglycerol + Fatty acid (R02687, EC 3.1.1.3). Catalysed by triacylglycerol lipase: CTHT_0046240; TAG lipase / steryl ester hydrolase / phospholipase A2 / LPA acyltransferase: CTHT_0047600; TAG lipase / lysophosphatidylethanolamine acyltransferase: CTHT_0057600; lipase ATG15: CTHT_0070750.
(3) 1-Acylglycerol <=> Glycerol. 1-Acylglycerol + H2O <=> Glycerol + Fatty acid (R01351, EC 3.1.1.23). Catalysed by acylglycerol lipase: CTHT_0028350.

[UDP-Glc biosynthesis, Glc => UDP-Glc (module M00549, complete in this genome)]
(1) alpha-D-Glucose <=> alpha-D-Glucose 6-phosphate. Reaction R01786 (CTHT_0014980, CTHT_0041180, CTHT_0057190), as in step 1 of module M00001.
(2) alpha-D-Glucose 6-phosphate <=> D-Glucose 1-phosphate. D-Glucose 1-phosphate <=> alpha-D-Glucose 6-phosphate (R00959, EC 5.4.2.2). Catalysed by phosphoglucomutase: CTHT_0010310.
(3) D-Glucose 1-phosphate <=> UDP-glucose. UTP + D-Glucose 1-phosphate <=> Diphosphate + UDP-glucose (R00289, EC 2.7.7.9). Catalysed by UTP--glucose-1-phosphate uridylyltransferase: CTHT_0053750.

[Phosphatidylcholine (PC) biosynthesis, PE => PC (module M00091, complete in this genome)]
(1) Phosphatidylethanolamine <=> Phosphatidyl-N-methylethanolamine. S-Adenosyl-L-methionine + Phosphatidylethanolamine <=> S-Adenosyl-L-homocysteine + Phosphatidyl-N-methylethanolamine (R02056, EC 2.1.1.17). Catalysed by phosphatidylethanolamine/phosphatidyl-N-methylethanolamine N-methyltransferase: CTHT_0043060; phosphatidylethanolamine N-methyltransferase: CTHT_0033810.
(2) Phosphatidyl-N-methylethanolamine <=> Phosphatidyl-N-dimethylethanolamine. S-Adenosyl-L-methionine + Phosphatidyl-N-methylethanolamine <=> S-Adenosyl-L-homocysteine + Phosphatidyl-N-dimethylethanolamine (R03424, EC 2.1.1.71). Catalysed by phosphatidylethanolamine/phosphatidyl-N-methylethanolamine N-methyltransferase: CTHT_0043060.
(3) Phosphatidyl-N-dimethylethanolamine <=> Phosphatidylcholine. S-Adenosyl-L-methionine + Phosphatidyl-N-dimethylethanolamine <=> S-Adenosyl-L-homocysteine + Phosphatidylcholine (R01320, EC 2.1.1.71). Catalysed by phosphatidylethanolamine/phosphatidyl-N-methylethanolamine N-methyltransferase: CTHT_0043060.

[Phosphatidylethanolamine (PE) biosynthesis, ethanolamine => PE (module M00092, complete in this genome)]
(1) Ethanolamine <=> Ethanolamine phosphate. ATP + Ethanolamine <=> ADP + Ethanolamine phosphate (R01468, EC 2.7.1.82). Catalysed by ethanolamine kinase: CTHT_0009900.
(2) Ethanolamine phosphate <=> CDP-ethanolamine. CTP + Ethanolamine phosphate <=> Diphosphate + CDP-ethanolamine (R02038, EC 2.7.7.14). Catalysed by ethanolamine-phosphate cytidylyltransferase: CTHT_0063050.
(3) CDP-ethanolamine <=> Phosphatidylethanolamine. CDP-ethanolamine + 1,2-Diacyl-sn-glycerol <=> CMP + Phosphatidylethanolamine (R02057, EC 2.7.8.1). Catalysed by ethanolaminephosphotransferase: CTHT_0012110, CTHT_0056520.

[Phosphatidylethanolamine (PE) biosynthesis, PA => PS => PE (module M00093, complete in this genome)]
(1) Phosphatidate <=> CDP-diacylglycerol. CTP + Phosphatidate <=> Diphosphate + CDP-diacylglycerol (R01799, EC 2.7.7.41). Catalysed by phosphatidate cytidylyltransferase: CTHT_0064720.
(2) CDP-diacylglycerol <=> Phosphatidylserine. CDP-diacylglycerol + L-Serine <=> CMP + Phosphatidylserine (R01800, EC 2.7.8.8). Catalysed by CDP-diacylglycerol---serine O-phosphatidyltransferase: CTHT_0048810.
(3) Phosphatidylserine <=> Phosphatidylethanolamine. Phosphatidylserine <=> Phosphatidylethanolamine + CO2 (R02055, EC 4.1.1.65). Catalysed by phosphatidylserine decarboxylase: CTHT_0016750, CTHT_0052460, CTHT_0068070.

[Glycogen biosynthesis, glucose-1P => glycogen/starch (module M00854, complete in this genome)]
(1) D-Glucose 1-phosphate <=> UDP-glucose. Reaction R00289 (CTHT_0053750), as in step 3 of module M00549.
(2) UDP-glucose <=> Amylose. UDP-glucose + Amylose <=> UDP + Amylose (R00292, EC 2.4.1.11). Catalysed by glycogen synthase: CTHT_0028430; glycogenin: CTHT_0028360.
(3) From the substrate of step 1: D-Glucose 1-phosphate <=> ADP-glucose. Reaction R00948. No gene is listed for this step.
(4) ADP-glucose <=> Amylose. Reaction R02421. No gene is listed for this step.
(5) Amylose <=> Starch (R02110, EC 2.4.1.18). Catalysed by 1,4-alpha-glucan branching enzyme: CTHT_0006230.

[Ergothioneine biosynthesis, fungi, histidine => ergothioneine (module M01061, complete in this genome)]
(1) L-Histidine <=> Hercynine. L-Histidine + 3 S-Adenosyl-L-methionine + H+ <=> Hercynine + 3 S-Adenosyl-L-homocysteine (R01169, EC 2.1.1.44). Catalysed by L-histidine Nalpha-methyltransferase / hercynylcysteine S-oxide synthase: CTHT_0030600.
(2) Hercynine <=> S-(Hercyn-2-yl)-L-cysteine S-oxide. Hercynine + L-Cysteine + Oxygen <=> S-(Hercyn-2-yl)-L-cysteine S-oxide + H2O (R11014, EC 1.21.3.10). Catalysed by L-histidine Nalpha-methyltransferase / hercynylcysteine S-oxide synthase: CTHT_0030600.
(3) S-(Hercyn-2-yl)-L-cysteine S-oxide <=> Ergothioneine. S-(Hercyn-2-yl)-L-cysteine S-oxide + Reduced acceptor <=> Ergothioneine + Pyruvate + Ammonia + Acceptor (R11023, EC 4.4.1.36). Catalysed by hercynylcysteine S-oxide lyase: CTHT_0064590.

[GDP-Man biosynthesis, Man => GDP-Man (module M01015, complete in this genome)]
(1) D-Mannose <=> D-Mannose 6-phosphate. ATP + D-Mannose <=> ADP + D-Mannose 6-phosphate (R01326, EC 2.7.1.1). Catalysed by hexokinase: CTHT_0014980, CTHT_0041180, CTHT_0057190.
(2) D-Mannose 6-phosphate <=> D-Mannose 1-phosphate (R01818, EC 5.4.2.8). Catalysed by phosphomannomutase: CTHT_0053830.
(3) D-Mannose 1-phosphate <=> GDP-mannose. GTP + D-Mannose 1-phosphate <=> Diphosphate + GDP-mannose (R00885, EC 2.7.7.13). Catalysed by mannose-1-phosphate guanylyltransferase: CTHT_0042260, CTHT_0063970.

[Polyamine biosynthesis, arginine => ornithine => putrescine (module M00134, complete in this genome)]
(1) L-Arginine <=> L-Ornithine. L-Arginine + H2O <=> L-Ornithine + Urea (R00551, EC 3.5.3.1). Catalysed by arginase: CTHT_0049080.
(2) L-Ornithine <=> Putrescine. L-Ornithine <=> Putrescine + CO2 (R00670, EC 4.1.1.17). Catalysed by ornithine decarboxylase: CTHT_0066290.

[Glutathione biosynthesis, glutamate => glutathione (module M00118, complete in this genome)]
(1) L-Glutamate <=> gamma-L-Glutamyl-L-cysteine. ATP + L-Glutamate + L-Cysteine <=> ADP + Orthophosphate + gamma-L-Glutamyl-L-cysteine (R00894, EC 6.3.2.2). Catalysed by glutamate---cysteine ligase catalytic subunit: CTHT_0052390; glutamate---cysteine ligase regulatory subunit: CTHT_0051000.
(2) gamma-L-Glutamyl-L-cysteine <=> Glutathione. ATP + gamma-L-Glutamyl-L-cysteine + Glycine <=> ADP + Orthophosphate + Glutathione (R00497, EC 6.3.2.3). Catalysed by glutathione synthase: CTHT_0023990.

[Sphingosine degradation (module M00100, complete in this genome)]
(1) Sphingosine <=> Sphingosine 1-phosphate. Sphingosine + ATP <=> Sphingosine 1-phosphate + ADP (R01926, EC 2.7.1.91). Catalysed by sphingosine kinase: CTHT_0031500.
(2) Sphingosine 1-phosphate <=> Ethanolamine phosphate. Sphingosine 1-phosphate <=> Ethanolamine phosphate + Hexadecenal (R06516, EC 4.1.2.27). Catalysed by sphinganine-1-phosphate aldolase: CTHT_0007890.

[Glycogen degradation, glycogen => glucose-6P (module M00855, complete in this genome)]
(1) Starch <=> D-Glucose 1-phosphate. Starch + Orthophosphate <=> Amylose + D-Glucose 1-phosphate (R02111, EC 2.4.1.1). Catalysed by glycogen phosphorylase: CTHT_0039120; glycogen debranching enzyme: CTHT_0056040.
(2) D-Glucose 1-phosphate <=> D-Glucose 6-phosphate (R08639, EC 5.4.2.2). Catalysed by phosphoglucomutase: CTHT_0010310.

[Lipoic acid biosynthesis, eukaryotes, octanoyl-ACP => dihydrolipoyl-H (module M00882, complete in this genome)]
(1) Octanoyl-[acp] <=> [Glycine cleavage system H]-N6-octanoyl-L-lysine. Octanoyl-[acp] + Glycine cleavage system H <=> [Glycine cleavage system H]-N6-octanoyl-L-lysine + Acyl-carrier protein (R12428, EC 2.3.1.181). Catalysed by lipoyl(octanoyl) transferase 2: CTHT_0001050.
(2) [Glycine cleavage system H]-N6-octanoyl-L-lysine <=> Dihydrolipoylprotein. [Glycine cleavage system H]-N6-octanoyl-L-lysine + [Fe-S] cluster scaffold protein carrying a [4Fe-4S]2+ cluster + 2 S-Adenosyl-L-methionine + 2 Reduced [2Fe-2S] ferredoxin + 8 H+ <=> Dihydrolipoylprotein + [Fe-S] cluster scaffold protein + 2 Hydrogen sulfide + 4 Fe2+ + 2 L-Methionine + 2 5'-Deoxyadenosine + 2 Oxidized [2Fe-2S] ferredoxin (R12424, EC 2.8.1.8). Catalysed by lipoyl synthase: CTHT_0014790.

[Ferricrocin biosynthesis, ornithine => ferricrocin (module M01070, complete in this genome)]
(1) L-Ornithine <=> N5-Hydroxy-L-ornithine. Reaction R10789 (CTHT_0021170), as in step 3 of module M01071.
(2) N5-Hydroxy-L-ornithine <=> N5-Acetyl-N5-hydroxy-L-ornithine. N5-Hydroxy-L-ornithine + Acetyl-CoA <=> N5-Acetyl-N5-hydroxy-L-ornithine + CoA (R13749, EC 2.3.1.-). Catalysed by N5-hydroxyornithine acetyltransferase: CTHT_0021050.
(3) N5-Acetyl-N5-hydroxy-L-ornithine <=> Ferricrocin. 3 N5-Acetyl-N5-hydroxy-L-ornithine + 2 Glycine + L-Serine <=> Ferricrocin (R13750). Catalysed by ferricrocin synthase: CTHT_0021160.

[beta-Oxidation (module M00087, partly present)]
(1) Palmitoyl-CoA <=> trans-Hexadec-2-enoyl-CoA. Palmitoyl-CoA + FAD <=> trans-Hexadec-2-enoyl-CoA + FADH2 (R01279, EC 1.3.8.7). Catalysed by acyl-CoA dehydrogenase: CTHT_0028640.
(2) trans-Hexadec-2-enoyl-CoA <=> (S)-3-Hydroxyhexadecanoyl-CoA. (S)-3-Hydroxyhexadecanoyl-CoA <=> trans-Hexadec-2-enoyl-CoA + H2O (R04738, EC 4.2.1.17). Catalysed by enoyl-CoA hydratase: CTHT_0070770.
(3) (S)-3-Hydroxyhexadecanoyl-CoA <=> 3-Oxopalmitoyl-CoA. Reaction R04737. No gene is listed for this step.
(4) 3-Oxopalmitoyl-CoA <=> Tetradecanoyl-CoA + Acetyl-CoA. Tetradecanoyl-CoA + Acetyl-CoA <=> CoA + 3-Oxopalmitoyl-CoA (R03991, EC 2.3.1.16). Catalysed by acetyl-CoA acyltransferase 1: CTHT_0042470, CTHT_0045020, CTHT_0064710.
(5) Tetradecanoyl-CoA <=> trans-Tetradec-2-enoyl-CoA. Tetradecanoyl-CoA + FAD <=> trans-Tetradec-2-enoyl-CoA + FADH2 (R03990, EC 1.3.8.7). Catalysed by acyl-CoA dehydrogenase: CTHT_0028640.
(6) trans-Tetradec-2-enoyl-CoA <=> (S)-3-Hydroxytetradecanoyl-CoA. (S)-3-Hydroxytetradecanoyl-CoA <=> trans-Tetradec-2-enoyl-CoA + H2O (R04740, EC 4.2.1.17). Catalysed by enoyl-CoA hydratase: CTHT_0070770.
(7) (S)-3-Hydroxytetradecanoyl-CoA <=> 3-Oxotetradecanoyl-CoA. Reaction R04739. No gene is listed for this step.
(8) 3-Oxotetradecanoyl-CoA <=> Lauroyl-CoA + Acetyl-CoA. Lauroyl-CoA + Acetyl-CoA <=> CoA + 3-Oxotetradecanoyl-CoA (R03858, EC 2.3.1.16). Catalysed by acetyl-CoA acyltransferase 1: CTHT_0042470, CTHT_0045020, CTHT_0064710.
(9) Lauroyl-CoA <=> 2-trans-Dodecenoyl-CoA. Lauroyl-CoA + FAD <=> 2-trans-Dodecenoyl-CoA + FADH2 (R03857, EC 1.3.8.7). Catalysed by acyl-CoA dehydrogenase: CTHT_0028640.
(10) 2-trans-Dodecenoyl-CoA <=> (S)-3-Hydroxydodecanoyl-CoA. (S)-3-Hydroxydodecanoyl-CoA <=> 2-trans-Dodecenoyl-CoA + H2O (R04170, EC 4.2.1.17). Catalysed by enoyl-CoA hydratase: CTHT_0070770.
(11) (S)-3-Hydroxydodecanoyl-CoA <=> 3-Oxododecanoyl-CoA. Reaction R04741. No gene is listed for this step.
(12) 3-Oxododecanoyl-CoA <=> Decanoyl-CoA + Acetyl-CoA. Decanoyl-CoA + Acetyl-CoA <=> CoA + 3-Oxododecanoyl-CoA (R04742, EC 2.3.1.16). Catalysed by acetyl-CoA acyltransferase 1: CTHT_0042470, CTHT_0045020, CTHT_0064710.
(13) Decanoyl-CoA <=> trans-Dec-2-enoyl-CoA. Decanoyl-CoA + FAD <=> trans-Dec-2-enoyl-CoA + FADH2 (R04754, EC 1.3.8.7). Catalysed by acyl-CoA dehydrogenase: CTHT_0028640.
(14) trans-Dec-2-enoyl-CoA <=> (S)-Hydroxydecanoyl-CoA. (S)-Hydroxydecanoyl-CoA <=> trans-Dec-2-enoyl-CoA + H2O (R04744, EC 4.2.1.17). Catalysed by enoyl-CoA hydratase: CTHT_0070770.
(15) (S)-Hydroxydecanoyl-CoA <=> 3-Oxodecanoyl-CoA. Reaction R04743. No gene is listed for this step.
(16) 3-Oxodecanoyl-CoA <=> Octanoyl-CoA + Acetyl-CoA. Octanoyl-CoA + Acetyl-CoA <=> CoA + 3-Oxodecanoyl-CoA (R03778, EC 2.3.1.16). Catalysed by acetyl-CoA acyltransferase 1: CTHT_0042470, CTHT_0045020, CTHT_0064710.
(17) Octanoyl-CoA <=> trans-Oct-2-enoyl-CoA. Octanoyl-CoA + FAD <=> trans-Oct-2-enoyl-CoA + FADH2 (R03777, EC 1.3.8.7). Catalysed by acyl-CoA dehydrogenase: CTHT_0028640.
(18) trans-Oct-2-enoyl-CoA <=> (S)-3-Hydroxyoctanoyl-CoA. (S)-3-Hydroxyoctanoyl-CoA <=> trans-Oct-2-enoyl-CoA + H2O (R04746, EC 4.2.1.17). Catalysed by enoyl-CoA hydratase: CTHT_0070770.
(19) (S)-3-Hydroxyoctanoyl-CoA <=> 3-Oxooctanoyl-CoA. Reaction R04745. No gene is listed for this step.
(20) 3-Oxooctanoyl-CoA <=> Hexanoyl-CoA + Acetyl-CoA. Hexanoyl-CoA + Acetyl-CoA <=> CoA + 3-Oxooctanoyl-CoA (R04747, EC 2.3.1.16). Catalysed by acetyl-CoA acyltransferase 1: CTHT_0042470, CTHT_0045020, CTHT_0064710.
(21) Hexanoyl-CoA <=> trans-Hex-2-enoyl-CoA. Hexanoyl-CoA + FAD <=> trans-Hex-2-enoyl-CoA + FADH2 (R04751, EC 1.3.8.5, 1.3.8.7). Catalysed by acyl-CoA dehydrogenase: CTHT_0028640; short-chain 2-methylacyl-CoA dehydrogenase: CTHT_0037110.
(22) trans-Hex-2-enoyl-CoA <=> (S)-Hydroxyhexanoyl-CoA. (S)-Hydroxyhexanoyl-CoA <=> trans-Hex-2-enoyl-CoA + H2O (R04749, EC 4.2.1.17). Catalysed by enoyl-CoA hydratase: CTHT_0070770.
(23) (S)-Hydroxyhexanoyl-CoA <=> 3-Oxohexanoyl-CoA. Reaction R04748. No gene is listed for this step.
(24) 3-Oxohexanoyl-CoA <=> Butanoyl-CoA + Acetyl-CoA. Acetyl-CoA + Butanoyl-CoA <=> CoA + 3-Oxohexanoyl-CoA (R01177, EC 2.3.1.16, 2.3.1.9). Catalysed by acetyl-CoA C-acetyltransferase: CTHT_0034340, CTHT_0054890; acetyl-CoA acyltransferase 1: CTHT_0042470, CTHT_0045020, CTHT_0064710.
(25) Butanoyl-CoA <=> Crotonoyl-CoA. Butanoyl-CoA + FAD <=> FADH2 + Crotonoyl-CoA (R01175, EC 1.3.8.7). Catalysed by acyl-CoA dehydrogenase: CTHT_0028640; short-chain 2-methylacyl-CoA dehydrogenase: CTHT_0037110.
(26) Crotonoyl-CoA <=> (S)-3-Hydroxybutanoyl-CoA. (S)-3-Hydroxybutanoyl-CoA <=> Crotonoyl-CoA + H2O (R03026, EC 4.2.1.17). Catalysed by enoyl-CoA hydratase: CTHT_0070770.
(27) (S)-3-Hydroxybutanoyl-CoA <=> Acetoacetyl-CoA. Reaction R01975. No gene is listed for this step.
(28) Acetoacetyl-CoA <=> Acetyl-CoA. Reaction R00238 (CTHT_0034340, CTHT_0054890, CTHT_0042470, CTHT_0045020, CTHT_0064710), as in step 1 of module M00095.

[N-glycan precursor biosynthesis (module M00055, partly present)]
(1) Dolichyl phosphate <=> N-Acetyl-D-glucosaminyldiphosphodolichol. UDP-N-acetyl-alpha-D-glucosamine + Dolichyl phosphate <=> UMP + N-Acetyl-D-glucosaminyldiphosphodolichol (R05969, EC 2.7.8.15). Catalysed by UDP-N-acetylglucosamine--dolichyl-phosphate N-acetylglucosaminephosphotransferase: CTHT_0030450.
(2) N-Acetyl-D-glucosaminyldiphosphodolichol <=> N,N'-Chitobiosyldiphosphodolichol. UDP-N-acetyl-D-glucosamine + N-Acetyl-D-glucosaminyldiphosphodolichol <=> UDP + N,N'-Chitobiosyldiphosphodolichol (R05970, EC 2.4.1.141). Catalysed by beta-1,4-N-acetylglucosaminyltransferase: CTHT_0046050; beta-1,4-N-acetylglucosaminyltransferase: CTHT_0001400.
